# Lipopolysaccharide biosynthesis - Synechococcus sp. PCC 6312
KEGG pathway syne00540
Organism: Synechococcus sp. PCC 6312 (Prokaryotes > Bacteria > Cyanobacteriota > Synechococcus)
The steps and any description are KEGG's general ones. This genome's genes are matched to them by orthology.
Class: Metabolism > Glycan biosynthesis and metabolism

## Reactions
- UDP-N-acetyl-alpha-D-glucosamine => UDP-3-O-(3-hydroxytetradecanoyl)-N-acetylglucosamine. (3R)-3-Hydroxytetradecanoyl-[acyl-carrier protein] + UDP-N-acetyl-alpha-D-glucosamine <=> Acyl-carrier protein + UDP-3-O-(3-hydroxytetradecanoyl)-N-acetylglucosamine (R04567, EC 2.3.1.129). Catalysed by UDP-N-acetylglucosamine acyltransferase: Syn6312_0375, Syn6312_0464.
- UDP-3-O-(3-hydroxytetradecanoyl)-N-acetylglucosamine => UDP-3-O-(3-hydroxytetradecanoyl)-D-glucosamine. UDP-3-O-(3-hydroxytetradecanoyl)-N-acetylglucosamine + H2O <=> UDP-3-O-(3-hydroxytetradecanoyl)-D-glucosamine + Acetate (R04587, EC 3.5.1.108). Catalysed by UDP-3-O-[3-hydroxymyristoyl] N-acetylglucosamine deacetylase: Syn6312_0377.
- UDP-3-O-(3-hydroxytetradecanoyl)-D-glucosamine => UDP-2,3-bis(3-hydroxytetradecanoyl)glucosamine. UDP-3-O-(3-hydroxytetradecanoyl)-D-glucosamine + (3R)-3-Hydroxytetradecanoyl-[acyl-carrier protein] <=> UDP-2,3-bis(3-hydroxytetradecanoyl)glucosamine + Acyl-carrier protein (R04550, EC 2.3.1.191). Catalysed by UDP-3-O-[3-hydroxymyristoyl] glucosamine N-acyltransferase: Syn6312_0602.
- UDP-2,3-bis(3-hydroxytetradecanoyl)glucosamine + Lipid X => Lipid A disaccharide. UDP-2,3-bis(3-hydroxytetradecanoyl)glucosamine + Lipid X <=> UDP + Lipid A disaccharide (R04606, EC 2.4.1.182). Catalysed by lipid-A-disaccharide synthase: Syn6312_0374.
- D-glycero-beta-D-manno-Heptose 7-phosphate => D-glycero-beta-D-manno-Heptose 1,7-bisphosphate. ATP + D-glycero-beta-D-manno-Heptose 7-phosphate <=> ADP + D-glycero-beta-D-manno-Heptose 1,7-bisphosphate (R05646, EC 2.7.1.167). Catalysed by D-glycero-beta-D-manno-heptose-7-phosphate kinase: Syn6312_0097.
- D-glycero-beta-D-manno-Heptose 1,7-bisphosphate => D-glycero-beta-D-manno-Heptose 1-phosphate. D-glycero-beta-D-manno-Heptose 1,7-bisphosphate + H2O <=> D-glycero-beta-D-manno-Heptose 1-phosphate + Orthophosphate (R05647, EC 3.1.3.82). Catalysed by D-glycero-D-manno-heptose 1,7-bisphosphate phosphatase: Syn6312_1796.
- D-glycero-beta-D-manno-Heptose 1-phosphate => ADP-D-glycero-beta-D-manno-heptose. ATP + D-glycero-beta-D-manno-Heptose 1-phosphate <=> Diphosphate + ADP-D-glycero-beta-D-manno-heptose (R05644, EC 2.7.7.70). Catalysed by D-glycero-beta-D-manno-heptose 1-phosphate adenylyltransferase: Syn6312_3058.
- D-glycero-alpha-D-manno-Heptose 1,7-bisphosphate => D-glycero-alpha-D-manno-Heptose 1-phosphate. D-glycero-alpha-D-manno-Heptose 1,7-bisphosphate + H2O <=> D-glycero-alpha-D-manno-Heptose 1-phosphate + Orthophosphate (R09771, EC 3.1.3.83). Catalysed by D-glycero-D-manno-heptose 1,7-bisphosphate phosphatase: Syn6312_1796.
